One subsystem of Generated from BioCyc Pathway/Genome Database (SystemsBioinformatics/pub-data), a genome-scale metabolic model of Lactiplantibacillus plantarum WCFS1: 8 reactions and 7 genes.
The model file names no subsystems; reactions are grouped by the subsystem or pathway that their identifiers have in BiGG, VMH, KEGG or MetaCyc, so a group may be only a fragment of its pathway.

1. L-Aspartate-4-semialdehyde hydro-lyase (adding pyruvate and, EC 4.3.3.7
   pyruvate + L-aspartate-semialdehyde → (2S,4S)-4-hydroxy-2,3,4,5-tetrahydrodipicolinate + H2O + H+  (CCO-CYTOSOL)
   Genes: (lp_2123) or (lp_2685)

2. RXN-14014-DELTA1-PIPERIDEINE-2-6-DICARBOXYLATE/NAD/WATER//CPD-14443/NADH/PROTON.70., EC 1.17.1.8
   (2S,4S)-4-hydroxy-2,3,4,5-tetrahydrodipicolinate + NADH + H+ → (S)-2,3,4,5-tetrahydrodipicolinate + NAD+ + H2O  (CCO-CYTOSOL)
   Genes: lp_1874

3. 2.3.1.89-RXN
   acetyl-CoA + (S)-2,3,4,5-tetrahydrodipicolinate + H2O → CoA + L-2-acetamido-6-oxoheptanedioate  (CCO-CYTOSOL)
   Genes: lp_2264

4. Acetyl-L,L-diaminopimelate aminotransferase
   L-2-acetamido-6-oxoheptanedioate + L-glutamate → N-acetyl-L,L-2,6-diaminopimelate + 2-oxoglutarate  (CCO-CYTOSOL)

5. N6-Acetyl-LL-2,6-diaminoheptanedioate amidohydrolase, EC 3.5.1.47
   H2O + N-acetyl-L,L-2,6-diaminopimelate → L,L-diaminopimelate + acetate  (CCO-CYTOSOL)
   Genes: lp_2263

6. LL-2,6-Diaminoheptanedioate 2-epimerase, EC 5.1.1.7
   L,L-diaminopimelate → meso-diaminopimelate  (CCO-CYTOSOL)
   Genes: lp_2185

7. meso-2,6-Diaminoheptanedioate carboxy-lyase, EC 4.1.1.20
   meso-diaminopimelate + H+ → L-lysine + CO2  (CCO-CYTOSOL)
   Genes: lp_1713

8. RXN-14014-DELTA1-PIPERIDEINE-2-6-DICARBOXYLATE/NADP/WATER//CPD-14443/NADPH/PROTON.72., EC 1.17.1.8
   (2S,4S)-4-hydroxy-2,3,4,5-tetrahydrodipicolinate + NADPH + H+ → (S)-2,3,4,5-tetrahydrodipicolinate + NADP+ + H2O  (CCO-CYTOSOL)
   Genes: lp_1874

Genes: lp_1713, lp_2123, lp_2685, lp_2264, lp_2263, lp_2185, lp_1874

Subsystem: L-lysine biosynthesis II